SRR9275004.asm1 (Gibbons-Lab/2021_microbiome_course_data): Reactions with no subsystem
Organism: an organism or community that the file does not name
45 reactions and 29 genes.

1. Aryl alcohol dehydrogenase (AALDH)
   NADH + Phenylacetaldehyde <-> NAD+ + Phenylethyl alcohol  (cytosol)
   Genes: k141_71_162

2. Phosphomethylpyrimidine synthase (AHMMPS2)
   5-amino-1-(5-phospho-D-ribosyl)imidazole + S-Adenosyl-L-methionine -> 4-Amino-2-methyl-5-phosphomethylpyrimidine + Carbon monoxide + 5'-Deoxyadenosine + Formate + H+ + L-Methionine  (cytosol)
   Genes: k141_15_145

3. 4-amino-5-hydroxymethyl-2-methylpyrimidine 5-phosphotransferase (ATP) (AHMMPDPT)
   4-Amino-2-methyl-5-phosphomethylpyrimidine + ATP -> 2-Methyl-4-amino-5-hydroxymethylpyrimidine diphosphate + ADP + H+  (cytosol)

4. Biomass reaction (Growth)
   0.000223 10-Formyltetrahydrofolate + 0.513689 L-Alanine + 0.000223 S-Adenosyl-L-methionine + 0.295792 L-Arginine + 0.241055 L-Asparagine + 0.241055 L-Aspartate + 54.1248 ATP + 0.005205 Calcium + 0.005205 Chloride + 0.000576 CoA + 0.0001 Co2+ + 0.133508 CTP + 0.000709 Copper + 0.09158 L-Cysteine + 0.026166 DATP + 0.027017 DCTP + 0.027017 DGTP + 0.026166 DTTP + 0.000223 FAD + 0.006715 Fe2+ + 0.007808 Iron (Fe3+) + 0.26316 L-Glutamine + 0.26316 L-Glutamate + 0.612638 Glycine + 0.215096 GTP + 48.6015 H2O + 0.094738 L-Histidine + 0.290529 L-Isoleucine + 0.195193 Potassium + 0.450531 L-Leucine + 0.343161 L-Lysine + 0.153686 L-Methionine + 0.008675 Magnesium + 0.000223 5,10-Methylenetetrahydrofolate + 0.000691 Manganese + 0.0001 Menaquinol 8 + 0.001831 NAD+ + 0.000447 NADP+ + 0.185265 L-Phenylalanine + 0.221055 L-Proline + 0.000223 Pyridoxal 5'-phosphate + 0.000223 Riboflavin C17H20N4O6 + 0.215792 L-Serine + 0.004338 Sulfate + 0.000223 5,6,7,8-Tetrahydrofolate + 0.000223 Thiamine diphosphate + 0.253687 L-Threonine + 0.056843 L-Tryptophan + 0.137896 L-Tyrosine + 0.1 Undecaprenyl-diphospho-N-acetylmuramoyl-(N-acetylglucosamine)-L-ala-D-glu-meso-2,6-diaminopimeloyl-D-ala-D-ala + 0.144104 UTP + 0.423162 L-Valine + 0.000341 Zinc -> 53.95 ADP + 53.95 H+ + 53.9457 Phosphate + 0.773903 Diphosphate  (cytosol)

5. Phosphoribosylaminoimidazole carboxylase (AIRCra)
   5-amino-1-(5-phospho-D-ribosyl)imidazole + ATP + CO2 + H2O -> 5-Carboxyamino-1-(5-phospho-D-ribosyl)imidazole + ADP + 2 H+ + Phosphate  (cytosol)
   Genes: k141_28_173

6. Phosphoribosylaminoimidazole carboxymutase (AIRCrb)
   5-Carboxyamino-1-(5-phospho-D-ribosyl)imidazole -> 5-amino-1-(5-phospho-D-ribosyl)imidazole-4-carboxylate  (cytosol)
   Genes: k141_28_174

7. Anthranilate synthase (NH3) (ANSN)
   Chorismate + Ammonia -> Anthranilate + H2O + Pyruvate  (cytosol)
   Genes: k141_13_10 and k141_65_30

8. Pyruvate acetaldehydetransferase (decarboxylating) (ACLSa_1)
   2 H+ + Pyruvate + Thiamine diphosphate -> 2-(alpha-Hydroxyethyl)thiamine diphosphate + CO2  (cytosol)
   Genes: k141_45_12 and k141_45_13

9. 2-aceto-2-hydroxybutanoate synthase (ACHBS2)
   2-(alpha-Hydroxyethyl)thiamine diphosphate + 2-Oxobutanoate -> (S)-2-Aceto-2-hydroxybutanoate + H+ + Thiamine diphosphate  (cytosol)
   Genes: k141_45_12 and k141_45_13

10. PDC
   2-(alpha-Hydroxyethyl)thiamine diphosphate <-> Acetaldehyde + Thiamine diphosphate  (cytosol)

11. Acetolactate synthase (ACLSb_1)
   2-(alpha-Hydroxyethyl)thiamine diphosphate + Pyruvate -> (S)-2-Acetolactate + H+ + Thiamine diphosphate  (cytosol)
   Genes: k141_45_12 and k141_45_13

12. L-asparaginase (ASNN_1)
   L-Asparagine + H2O -> L-Aspartate + H+ + Ammonia  (cytosol)
   Genes: k141_29_75

13. L-aspartate oxidase (deaminating; oxaloacetate) (ASPO5_2)
   L-Aspartate + H2O + O2 -> Hydrogen peroxide + H+ + Ammonia + Oxaloacetate  (cytosol)
   Genes: k141_26_84

14. Creatinine amidohydrolase (CRTNh), EC 3.5.2.10
   Creatinine + H2O -> Creatine cytosol  (cytosol)
   Genes: k141_15_45

15. CTP synthase (NH3) (CTPS1_2)
   ATP + Ammonia + UTP -> ADP + CTP + H+ + Phosphate  (cytosol)
   Genes: k141_66_63

16. Cysteine lyase (nadph) (CYSLY3)
   L-Cysteine + H+ + NADPH -> L-Alanine + Hydrogen sulfide + NADP+  (cytosol)
   Genes: k141_66_68

17. FGFT
   N2-Formyl-N1-(5-phospho-D-ribosyl)glycinamide + 2 H+ + 5,6,7,8-Tetrahydrofolate -> N1-(5-Phospho-D-ribosyl)glycinamide + H2O + 5,10-Methenyltetrahydrofolate  (cytosol)
   Genes: k141_28_148

18. Flavodoxin reductase (NADPH) (FLDR), EC 1.19.1.1
   Flavodoxin (oxidized) - obsolete + H+ + NADPH -> Flavodoxin (reduced) - obsolete + NADP+  (cytosol)

19. Aldose 1 epimerase (GALM)
   D-Galactose <-> Alpha D galactose  (cytosol)

20. Galactokinase (GALK2)
   Alpha D galactose + ATP -> ADP + Alpha-D-Galactose 1-phosphate + H+  (cytosol)
   Genes: k141_70_6

21. Glutamine synthetase (GLNS_1)
   ATP + L-Glutamate + Ammonia -> ADP + L-Glutamine + Phosphate  (cytosol)
   Genes: k141_28_118

22. Glutamyl tRNA synthetase (GLUTRS_2)
   ATP + L-Glutamate + TRNA (Glu) -> AMP + L-Glutamyl-tRNA(Glu) + Diphosphate  (cytosol)
   Genes: k141_33_118

23. Glycine oxidase (GOX)
   Glycine + H2O + O2 -> Glyoxylate + Hydrogen peroxide + H+ + Ammonia  (cytosol)
   Genes: k141_28_97

24. Glutaredoxin reductase (GRXR), EC 1.8.4.2
   Glutaredoxin (oxidized) + 2 Reduced glutathione -> Glutaredoxin (reduced) + Oxidized glutathione  (cytosol)

25. Carboxylic acid dissociation (H2CO3D2)
   H+ + Bicarbonate <-> Carbonic acid  (cytosol)
   Genes: none (spontaneous)

26. Histidinol dehydrogenase (HISTDa_1)
   L-Histidinol + NAD+ -> 2 H+ + L-Histidinal + NADH  (cytosol)
   Genes: k141_26_157

27. Histidinal dehydrogenase (HISTDb_1)
   H2O + L-Histidinal + NAD+ -> H+ + L-Histidine + NADH  (cytosol)
   Genes: k141_26_157

28. 2C-methyl-D-erythritol 2,4 cyclodiphosphate dehydratase (FRDX) (MECDPDH3_syn)
   2-C-methyl-D-erythritol 2,4-cyclodiphosphate + 2 Reduced ferredoxin + H+ -> 2 Oxidized ferredoxin + 1-hydroxy-2-methyl-2-(E)-butenyl 4-diphosphate + H2O  (cytosol)
   Genes: k141_15_128

29. NADH peroxidase (NADHPO), EC 1.11.1.1
   Hydrogen peroxide + H+ + NADH -> 2 H2O + NAD+  (cytosol)
   Genes: k141_49_12 or k141_64_20 or (k141_49_11 and k141_49_12)

30. NADH oxidase (NOX), EC 1.6.3.1, 1.6.3.3
   H+ + NADH + O2 -> Hydrogen peroxide + NAD+  (cytosol)
   Genes: k141_64_20

31. Prenyl transferase (PREN)
   Farnesyl diphosphate + 4 Isopentenyl diphosphate -> All-trans-Heptaprenyl diphosphate + 4 Diphosphate  (cytosol)
   Genes: k141_26_33

32. L-threonine deaminase (THRD_L_1)
   L-Threonine -> 2-Oxobutanoate + H+ + Ammonia  (cytosol)
   Genes: k141_4_2

33. Tryptophan synthase (TRPS3_1)
   C'-(3-Indolyl)-glycerol 3-phosphate -> Glyceraldehyde 3-phosphate + Indole  (cytosol)
   Genes: k141_53_13 and k141_53_14

34. Tryptophan synthase (TRPS2_1)
   Indole + L-Serine <-> H2O + L-Tryptophan  (cytosol)
   Genes: k141_53_13 and k141_53_14

35. Aromatic amino acid aminotransferase phenylalanine (araphe3)
   Indolepyruvate + L-Phenylalanine <-> Phenylpyruvate + L-Tryptophan  (cytosol)
   Genes: k141_49_25

36. Aromatic amino acid aminotransferase phenylalanine (araphe1)
   4-Methyl-2-oxopentanoate + L-Phenylalanine <-> L-Leucine + Phenylpyruvate  (cytosol)
   Genes: k141_49_25

37. Aromatic amino acid aminotransferase tryptophan (aratry1)
   4-Methyl-2-oxopentanoate + L-Tryptophan <-> Indolepyruvate + L-Leucine  (cytosol)
   Genes: k141_49_25

38. Aromatic amino acid aminotransferase tryptophan (aratry2)
   (S)-3-Methyl-2-oxopentanoate + L-Tryptophan <-> L-Isoleucine + Indolepyruvate  (cytosol)
   Genes: k141_49_25

39. Aromatic amino acid aminotransferase phenylalanine (araphe2)
   (S)-3-Methyl-2-oxopentanoate + L-Phenylalanine <-> L-Isoleucine + Phenylpyruvate  (cytosol)
   Genes: k141_49_25

40. Aromatic amino acid aminotransferase tyrosine (aratyr2)
   (S)-3-Methyl-2-oxopentanoate + L-Tyrosine <-> 3-(4-Hydroxyphenyl)pyruvate + L-Isoleucine  (cytosol)
   Genes: k141_49_25

41. Aromatic amino acid aminotransferase tyrosine (aratyr1)
   4-Methyl-2-oxopentanoate + L-Tyrosine <-> 3-(4-Hydroxyphenyl)pyruvate + L-Leucine  (cytosol)
   Genes: k141_49_25

42. Aromatic amino acid aminotransferase tyrosine (aratyr3)
   Phenylpyruvate + L-Tyrosine <-> 3-(4-Hydroxyphenyl)pyruvate + L-Phenylalanine  (cytosol)
   Genes: k141_49_25

43. Aromatic amino acid aminotransferase tyrosine (aratyr4)
   Indolepyruvate + L-Tyrosine <-> 3-(4-Hydroxyphenyl)pyruvate + L-Tryptophan  (cytosol)
   Genes: k141_49_25

44. L-phenylalanine oxidoreductase (decarboxylating) (PHEOR)
   O2 + L-Phenylalanine -> CO2 + H2O + 2 Phenylacetamide  (cytosol)

45. Amidase (AMID2_1)
   H2O + 2 Phenylacetamide -> H+ + Ammonia + Phenylacetic acid  (cytosol)
   Genes: k141_33_62